One subsystem of 1247414.3 (emmamglass/Bacterial_Pathogens_GENRE_Database), a genome-scale metabolic model of Neisseria gonorrhoeae NG-k51.05: 8 reactions and 19 genes.
The model file names no subsystems; reactions are grouped by the subsystem or pathway that their identifiers have in BiGG, VMH, KEGG or MetaCyc, so a group may be only a fragment of its pathway.
The model names genes by KEGG entries, such as ngk:NGK_1656. These are probably homologs, not this organism's own genes.

reaction | equation | compartment | EC | gene rule | PMID
Aminomethyltransferase | Glycine + Tetrahydrofolate + NAD ⇌ 5-10-Methylenetetrahydrofolate + NADH + CO2 + NH3 | cytosol | 1.4.4.2, 1.8.1.4, 2.1.2.10 | ngk:NGK_1656 or age:AA314_08926 or ngk:NGK_1362 or ngk:NGK_1659 or ngk:NGK_0885 or ngk:NGK_1550 or ngk:NGK_0874 | -
CAT | 2 H2O2 → 2 H2O + O2 | cytosol | 1.11.1.21, 1.11.1.6 | ngk:NGK_2512 | -
Nad+ Oxidoreductase | NAD + Formate → NADH + CO2 | cytosol | 1.17.1.9, 1.2.1.2 | colw:A3Q33_18170 | -
Phosphoglycolate Phosphatase, Glyoxysomal | 2-Phosphoglycolate + H2O → Glycolate + Phosphate | cytosol | 3.1.3.18 | lus:E5843_13070 or ngo:NGO0073 or ngk:NGK_0730 or mico:GDR74_02335 | -
(S)-2-Hydroxy-Acid Oxidase | O2 + Glycolate → H2O2 + Glyoxalate | cytosol | 1.1.3.15 | tcm:HL41_07295 or hyo:NNO_0313 | -
2-Keto-4-Hydroxyglutaric Aldolase | 4-Hydroxy-2-oxoglutarate ⇌ Pyruvate + Glyoxalate | cytosol | 4.1.3.16, 4.1.3.42 | ngk:NGK_1177 | -
Glycolate dehydrogenase (NAD) | NAD + Glycolate ⇌ NADH + Glyoxalate + H+ | cytosol | 1.1.1.26, 1.1.1.29, 1.1.99.14 | ngk:NGK_2190 | -
Glycolaldehyde Dehydrogenase | H2O + NAD + Glycolaldehyde → NADH + 2 H+ + Glycolate | cytosol | 1.2.1.21 | ngk:NGK_2585 or nmp:NMBB_2252 | -

Genes: ngk:NGK_1656, age:AA314_08926, ngk:NGK_1362, ngk:NGK_1659, ngk:NGK_0885, ngk:NGK_1550, ngk:NGK_0874, ngk:NGK_2512, colw:A3Q33_18170, lus:E5843_13070, ngo:NGO0073, ngk:NGK_0730, mico:GDR74_02335, ngk:NGK_2585, nmp:NMBB_2252, tcm:HL41_07295, hyo:NNO_0313, ngk:NGK_1177, ngk:NGK_2190

Subsystem: Glyoxylate and dicarboxylate metabolism